Reactions with no subsystem in Coprococcus comes ATCC 27758
Subsystem of Generated by homology with MetaCyc database (JunGeng/Microbiota-D3), a genome-scale metabolic model of Coprococcus comes ATCC 27758. It holds 194 reactions and 222 genes.

reaction | equation | compartment | EC | gene rule | PMID
L-iditol dehydrogenase;L-iditol 2-dehydrogenase | L-iditol + NAD+ ⇌ keto-L-sorbose + NADH + H+ | system | 1.1.1.14 | NQ556_RS05890 | -
galactoside-arabinose galactohydrolase | 3-O-beta-D-galactopyranosyl-D-arabinose + H2O → aldehydo-D-arabinose + beta-D-galactopyranose | system | - | NQ556_RS02790 or NQ556_RS04070 | -
tRNA (5-methoxycarbonylmethoxyuridine)-ribose methyltransferase | 5-methoxycarbonylmethoxyU34-tRNA + S-Adenosyl-L-methionine → S-adenosyl-L-homocysteine + H+ + a 5-(methoxycarbonylmethoxy)-2'-O-methyluridine34 in tRNA | system | - | NQ556_RS01925 | -
tRNA threonylcarbamoyladenosine dehydratase | ATP + N6-L-threonylcarbamoyladenine37-tRNAs → ADP + Cyclic-N6-threonylcarbamoyl-A37-tRNAs + H+ + phosphate | system | - | NQ556_RS15795 | -
tRNA m6t6A37 methyltransferase | N6-L-threonylcarbamoyladenine37-tRNAs + S-Adenosyl-L-methionine → S-adenosyl-L-homocysteine + N6-met-threonylcarbamoyl-A37-tRNAs + H+ | system | - | tsaA | -
2''-O-acetyl-ADP-ribose deacetylase | 2''-O-acetyl-ADP-ribose + H2O → acetate + ADP-D-ribose + H+ | system | - | NQ556_RS08315 | 21257746
S-glutathionyl-hydroquinone reductase | 6-(glutathion-S-yl)-2-methylhydroquinone + glutathione → toluquinol + glutathione disulfide | system | 1.8.5.7 | NQ556_RS01665 or NQ556_RS01670 or NQ556_RS01690 | -
23S rRNA m7G2069 methyltransferase | 23S-rRNA-guanine-2069 + S-Adenosyl-L-methionine → 23S-rRNA-N7-methylguanine-2069 + S-adenosyl-L-homocysteine | system | 2.1.1.264 | NQ556_RS03010 | -
inosine triphosphate pyrophosphatase | ITP + H2O → IMP + diphosphate + H+ | system | 3.6.1.66, 3.6.1.9 | rdgB | -
selaginose phosphorylase | selaginose + phosphate ⇌ beta-D-glucopyranose 1-phosphate + alpha,alpha-trehalose | system | 2.4.1.230 | NQ556_RS02795 | 16243288
CTP:2,3,4-saturated L-phosphatidate cytidylyltransferase | 2-3-4-Saturated-L-Phosphatidates + CTP + H+ → CDP-1,2-diglyceride + diphosphate | system | 2.7.7.41 | NQ556_RS06650 | -
GTPase;GTP triphosphatase;GTP phosphatase;GTP phosphohydrolase;GTPase, ribosome-stimulated | GTP + H2O → GDP + H+ + phosphate | system | 3.6.5.1, 3.6.5.2, 3.6.5.3, 3.6.5.4, 3.6.5.5, 3.6.5.6, 3.6.1.15 | NQ556_RS05010 or era or rsgA or selB or WP_008372876.1 or typA or lepA or der or tuf | -
sucrose kinase | ATP + sucrose ⇌ ADP + sucrose 6G-phosphate + H+ | system | - | NQ556_RS03845 or NQ556_RS16180 or NQ556_RS00460 | 21931163
L-glyceraldehyde 3-phosphate reductase | L-glyceraldehyde 3-phosphate + NADPH + H+ → sn-glycerol 3-phosphate + NADP+ | system | - | WP_044999198.1 | -
beta-galactosidase | alpha-lactose ⇌ allolactose | system | - | NQ556_RS02790 or NQ556_RS04070 | -
allothreonine acetaldehyde-lyase (glycine-forming) | ALLO-THR → acetaldehyde + glycine | system | - | NQ556_RS04215 | -
glycine dehydrogenase (cyanide-forming) | 2 an oxidized electron carrier + glycine → CO2 + 2 A(H2) + hydrogen cyanide | system | 1.4.99.5 | NQ556_RS14375 | -
hydroxylamine reductase | A(H2) + hydroxylamine + H+ → ammonium + an oxidized electron carrier + H2O | system | 1.7.99.1 | WP_022220516.1 | -
protein methylthiotransferase | A(H2) + Asp(-) + 2 S-Adenosyl-L-methionine + S-sulfanyl-[sulfur acceptor] → S-adenosyl-L-homocysteine + an oxidized electron carrier + 5'-deoxyadenosine + L-methionine + 2 H+ + 3-(methylsulfanyl)-L-aspartate residue + Unsulfurated-Sulfur-Acceptors | system | 2.8.4.4 | rimO | -
cysteine desulfurtrase;cysteine desulfurase;L-cysteine desulfurase | L-cysteine + Unsulfurated-Sulfur-Acceptors → L-alanine + S-sulfanyl-[sulfur acceptor] | system | 2.8.1.7 | NQ556_RS10020 or WP_081445260.1 | -
isopentenyl-adenosine tRNA methylthiolase | 2-methylthio-N-dimethylallyladenosine37 in tRNA + A(H2) + 2 S-Adenosyl-L-methionine + S-sulfanyl-[sulfur acceptor] → S-adenosyl-L-homocysteine + an oxidized electron carrier + 5'-deoxyadenosine + 2-methylsulfanyl-N6-dimethylallyladenosine37 in tRNA + L-methionine + 2 H+ + Unsulfurated-Sulfur-Acceptors | system | 2.8.4.3 | mtaB or WP_147574797.1 | -
cobalt-cofactor III methyltransferase | cobalt-factor III + A(H2) + S-Adenosyl-L-methionine → S-adenosyl-L-homocysteine + an oxidized electron carrier + cobalt-precorrin-4 | system | 2.1.1.272 | cobJ | -
selenocysteine lyase | A(H2) + L-selenocysteine → an oxidized electron carrier + L-alanine + 2 H+ + selenide | system | 4.4.1.16 | WP_081445260.1 | -
Ap3A synthetase | ADP + ATP + H+ → bis(5'-adenosyl) triphosphate + diphosphate | system | - | lysS | -
Ap4A synthetase | 2 ATP + H+ → bis(5'-adenosyl) tetraphosphate + diphosphate | system | - | lysS | -
galactoside O-acetyltransferase | acetyl-CoA + Beta-D-Galactosides → 6-Acetyl-Beta-D-Galactosides + coenzyme A | system | 2.3.1.18 | WP_147574811.1 | -
4-nitrobenzaldehyde reductase | 4-nitrobenzaldehyde + NADPH + H+ → 4-nitrobenzyl alcohol + NADP+ | system | 1.1.1.91 | NQ556_RS10530 | -
dTTP pyrophosphatase;dTTP pyrophosphohydrolase | dTTP + H2O → diphosphate + H+ + dTMP | system | 3.6.1.9 | NQ556_RS12330 | -
aminopeptidase | Aminopeptidase-Substrates + H2O → Amino-Acids-20 + 2 H+ + C-terminal proteinogenic amino-acid residue | system | - | NQ556_RS06355 or NQ556_RS14040 | -
examinopeptidase | Exoaminopeptidase-Substrates + H2O → Amino-Acids-20 + 2 H+ + C-terminal proteinogenic amino-acid residue | system | - | NQ556_RS16150 or NQ556_RS02810 | -
c-di-GMP phosphodiesterase;cyclic di-GMP phosphodiesterase | cyclic di-3',5'-guanylate + H2O → 5'-phosphoguanylyl(3'rarr5')guanosine + H+ | system | 3.1.4.52 | NQ556_RS15460 | -
1-deoxy-D-xylulose kinase | ATP + 1-deoxy-D-xylulose → ADP + 1-deoxy-D-xylulose 5-phosphate + H+ | system | - | xylB | -
isoaspartyl dipeptidase;isoaspartyl dipeptide hydrolase | CPD-12991 + H2O → Amino-Acids-20 + L-aspartate | system | 3.4.19.5 | iadA | 7876157, 4880759
aspartate racemase | L-aspartate → D-aspartate | system | 5.1.1.13 | cuyB | -
undecaprenyl-pyrophosphoryl-MurNAc-(pentapeptide)-N-acetylglucosamine:D-aspartate ligase | ATP + D-aspartate + ditrans,octacis-undecaprenyldiphospho-N-acetyl-(N-acetyl-beta-D-glucosaminyl)muramoyl-L-alanyl-gamma-D-glutamyl-L-lysyl-D-alanyl-D-alanine → ADP + ditrans,octacis-undecaprenyldiphospho-N-acetyl-(N-acetylglucosaminyl)muramoyl-L-alanyl-gamma-D-glutamyl-N-(beta-D-asparatyl)-L-lysyl-D-alanyl-D-alanine + H+ + phosphate | system | 6.3.1.12 | NQ556_RS03975 | -
serine endoprotease | General-Protein-Substrates + H2O → 2 H+ + 2 C-terminal proteinogenic amino-acid residue | system | - | NQ556_RS10840 | -
fructose-6-phosphate aldolase | beta-D-fructofuranose 6-phosphate ⇌ dihydroxyacetone + D-glyceraldehyde 3-phosphate | system | - | fsa | -
cysteine sulfinate desulfinase | 3-sulfino-L-alanine + H2O → L-alanine + H+ + sulfite | system | - | WP_081445260.1 | -
glutathione exporter | ATP + H2O → ADP + H+ + phosphate | system | - | WP_008369337.1 | -
xanthosine triphosphate pyrophosphatase | H2O + XTP → diphosphate + H+ + XMP | system | 3.6.1.66 | rdgB | -
xanthosine-5'-phosphate:ammonia ligase (AMP-forming) | ammonium + ATP + XMP → AMP + GMP + diphosphate + 2 H+ | system | - | guaA | -
deoxyinosine triphosphate pyrophosphatase | dITP + H2O → dIMP + diphosphate + H+ | system | 3.6.1.66 | rdgB | -
D-tartrate dehydratase | D-tartrate ⇌ oxaloacetate + H2O | system | 4.2.1.81 | NQ556_RS00055 | -
flavin transferase | FAD + -Thr- → AMP + Protein-flavinated-threonines | system | 2.7.1.180 | NQ556_RS09605 | 23558683
maltoheptaose glucosidase | maltoheptaose + H2O → D-Glucose + maltohexaose | system | 3.2.1.20 | NQ556_RS01875 | -
cellobiose phosphorylase | CELB + phosphate ⇌ alpha-D-glucopyranose 1-phosphate + D-Glucose | system | 2.4.1.20 | NQ556_RS13230 | -
maltohexaose glucosidase | maltohexaose + H2O → D-Glucose + maltopentaose | system | 3.2.1.20 | NQ556_RS01875 | -
maltopentaose glucosidase | maltopentaose + H2O → D-Glucose + maltotetraose | system | 3.2.1.20 | NQ556_RS01875 | -
ammonium transporter | → | several | - | NQ556_RS01880 | -
2-keto-4-hydroxyglutarate aldolase | (4S)-4-hydroxy-2-oxoglutarate ⇌ glyoxylate + pyruvate | system | 4.1.3.42 | WP_008372648.1 | 4560498, 1339418
D-alanine transaminase | D-alanine + pyridoxal 5'-phosphate ⇌ pyridoxamine 5'-phosphate + pyruvate | system | - | NQ556_RS04215 | -
phosphinothricin N-acetyltransferase | acetyl-CoA + L-phosphinothricin → coenzyme A + N-acetylphosphinothricin + H+ | system | 2.3.1.183 | NQ556_RS12065 | -
pyruvate formate lyase activating enzyme;Pfl-activating enzyme | -Gly- + Reduced-flavodoxins + S-Adenosyl-L-methionine → 5'-deoxyadenosine + FMNH + -Gly(.)- + L-methionine + H+ | system | 1.97.1.4 | pflA | -
O6-alkylguanine-DNA-alkyltransferase;O-6-methylguanine-DNA methyltransferase | DNA (CONTAINING 6-O-METHYLGUANINE) + PROT-CYS → DNA-Guanines + Protein-S-methyl-L-cysteine | system | 2.1.1.63 | NQ556_RS10785 | -
L-serine dehydratase;L-serine ammonia-lyase;serine deaminase;L-serine deaminase | L-serine → ammonium + pyruvate | system | 4.3.1.17 | sdaAA | -
carbamoyltransferase | ATP + carbamoyl phosphate + C-terminal L-cysteine + H2O → AMP + C-terminal S-carboxamide-L-cysteinyl residue + diphosphate + H+ + phosphate | system | - | hypF | -
[HypE]-S-carboxamide dehydratase | ATP + C-terminal S-carboxamide-L-cysteinyl residue → ADP + HypE-S-cyanate + H+ + phosphate | system | - | hypE | 15291820
DNA-AP site lyase | DNA containing an apurinic/apyrimidinic site → 3-terminal-unsaturated-sugars + 5-Phospho-terminated-DNAs + H+ | system | 4.2.99.18 | NQ556_RS01755 | -
methionine aminopeptidase | Protein-With-N-Terminal-Met + H2O → L-methionine + N-Terminal amino acid | system | 3.4.11.18 | map | -
melibiose:H+/Na+/Li+ symporter | ⇌ | several | - | melB or NQ556_RS08060 | -
peptide deformylase | (2S)-2-(formylamino)-4-(methylthio)butanoyl + H2O → formate + (2S)-2-ammonio-4-(methylsulfanyl)butanoyl | system | 3.5.1.88 | def | -
precorrin-2 cobaltochelatase | Co2+ + precorrin-2 → cobalt-precorrin-2 + 4 H+ | system | 4.99.1.3 | NQ556_RS14810 | -
melibiose:H+/Na+/Li+ symporter | ⇌ | several | - | melB or NQ556_RS08060 | -
muramoylpentapeptide carboxypeptidase;muramoyl pentapeptide carboxypeptidase | UDP-N-acetyl-alpha-D-muramoyl-L-alanyl-gamma-D-glutamyl-meso-2,6-diaminopimeloyl-D-alanyl-D-alanine + H2O → D-alanine + UDP-N-acetylmuramoyl-L-alanyl-gamma-D-glutamyl-meso-2,6-diaminopimeloyl-D-alanine | system | 3.4.17.8, 3.4.16.4 | NQ556_RS06315 or NQ556_RS00135 | -
D-alanyl-D-alanine carboxypeptidase | N-acetyl-muramoyl-(L-alanyl-gamma-D-glutamyl-L-lysyl-D-alanyl-D-alanine) + H2O ⇌ N-acetyl-muramoyl-(L-alanyl-gamma-D-glutamyl-L-lysyl-D-alanine) + D-alanine | system | 3.4.16.4 | NQ556_RS06315 or NQ556_RS00135 | -
D-alanyl-D-alanine carboxypeptidase | Nalpha,Nepsilon-diacetyl-lysyl-D-alanyl-D-alanine + H2O ⇌ Nalpha,Nepsilon-diacetyl-lysyl-D-alanine + D-alanine + H+ | system | 3.4.16.4 | NQ556_RS06315 or NQ556_RS00135 | -
tripeptide aminopeptidase | L-amino acid tripeptide zwitterion + H2O → Amino-Acids-20 + DIPEPTIDES | system | 3.4.11.4 | pepT or pepT or pepT | -
Dipeptidase 1;dehydropeptidase;Dipeptidase 2 | DIPEPTIDES + H2O → 2 Amino-Acids-20 | system | 3.4.13.19 | NQ556_RS12235 or NQ556_RS14450 | -
lipoate-apo-GcvH protein ligase;lipoate:protein ligase | ATP + Gcv-H + (R)-lipoate → AMP + diphosphate + PROTEIN-LIPOYLLYSINE + H+ | system | 6.3.1.20 | NQ556_RS04240 | -
alpha-L-rhamnosidase | 6-deoxy-alpha-L-mannopyranoside + H2O → beta-L-rhamnopyranose + Non-Rhamonsylated-Rhamnosyl-Acceptors | system | 3.2.1.40 | NQ556_RS13220 | -
beta-glucosidase;beta-D-glucoside glucohydrolase | Beta-D-glucosides + H2O → D-Glucose + Non-Glucosylated-Glucose-Acceptors | system | 3.2.1.21 | NQ556_RS14545 or NQ556_RS13215 | -
alpha-galactosidase | Alpha-D-Galactosides + H2O → alpha-D-galactopyranose + Non-Galactosylated-Galactose-Acceptors | system | 3.2.1.22 | NQ556_RS03845 or NQ556_RS16180 or NQ556_RS00460 | -
2-deoxyglucose-6-phosphate phosphatase;2-deoxy-D-glucose 6-phosphate phosphatase | 2-deoxy-D-glucose 6-phosphate + H2O → 2-Deoxy-D-glucose + phosphate | system | 3.1.3.68 | NQ556_RS04930 | -
UDP-N-acetylmuramoyl-L-alanyl-D-glutamate--D-lysine ligase | ATP + D-lysine + UDP-N-acetyl-alpha-D-muramoyl-L-alanyl-D-glutamate → ADP + UDP-N-acetyl-alpha-D-muramoyl-L-alanyl-gamma-D-glutamyl-Nepsilon-D-lysine + H+ + phosphate | system | 6.3.2.37 | NQ556_RS03985 | -
biotin-ATP ligase | ATP + biotin + H+ → biotinyl-5'-adenylate + diphosphate | system | 6.3.4.15 | NQ556_RS02040 | -
undecaprenyl-phosphate galactose phosphotransferase | UDP-alpha-D-galactose + di-trans,octa-cis-undecaprenyl phosphate ⇌ alpha-D-galactosyl-diphosphoundecaprenol + UMP | system | 2.7.8.6 | NQ556_RS06405 | -
tRNA pseudouridine55 synthase | a tRNA uridine55 → a pseudouridine55 in tRNA | system | 5.4.99.25 | WP_008369300.1 | -
23S rRNA pseudouridine955/2504/2580 synthase | 23S-rRNA-uridine955-2504-2580 → 23S-rRNA-pseudouridine955-2504-2580 | system | 5.4.99.24 | NQ556_RS07810 | -
23S rRNA pseudouridine1911/1915/1917 synthase | 23S-rRNA-uridine1911-1915-1917 → 23S-rRNA-pseudouridine1911-1915-1917 | system | 5.4.99.23 | NQ556_RS10260 | -
16S rRNA pseudouridine516 synthase | 16S-rRNA-uridine516 → 16S-rRNA-pseudouridine516 | system | 5.4.99.19 | NQ556_RS07785 | -
tyrosine kinase;tyrosine-protein kinase;protein-tyrosine kinase | ATP + Protein-Tyrosines → ADP + H+ + L-tyrosine-phosphate residue | system | 2.7.10.2, 2.7.12.1, 2.7.10.1 | WP_044999255.1 | -
bactoprenyl glucosyl transferase | UDP-alpha-D-glucose + di-trans,octa-cis-undecaprenyl phosphate → beta-D-glucosyl-1-phosphoundecaprenol + UDP | system | 2.4.1.78 | NQ556_RS10945 or NQ556_RS13445 | -
lactoyl-CoA dehydratase activator | 2 ATP + 4Fe-4S+2 + Reduced-flavodoxins + 2 H2O → 2 ADP + FMNH + 2-Hydroxyglutaryl-CoA-Dehydratases + 3 H+ + 2 phosphate | system | - | NQ556_RS14635 | -
methionine sulfoxide reductase;methionine-(R)-sulfoxide reductase | L-methionine-(R)-S-oxide + Red-Thioredoxin → L-methionine + Ox-Thioredoxin + H2O | system | 1.8.4.14 | WP_008369928.1 | -
O4-methylthymine-DNA methyltransferase;O-4-methylthymine-DNA methyltransferase | CPD-19186 + PROT-CYS → Protein-S-methyl-L-cysteine + a thymine in DNA | system | 2.1.1.63 | NQ556_RS10785 | -
tRNA (adenine22-N1)-methyltransferase | S-Adenosyl-L-methionine + an adenine22 in tRNA → S-adenosyl-L-homocysteine + H+ + N1-methyladenine22 in tRNA | system | 2.1.1.217 | WP_008374893.1 | -
tRNA (cytidine-2'-O)-ribose methyltransferase | Cytidine-34-tRNAs + S-Adenosyl-L-methionine → 2-O-Methylcytidine-34-tRNAs + S-adenosyl-L-homocysteine + H+ | system | 2.1.1.207 | NQ556_RS01925 | -
peptidyl-tRNA hydrolase | N-Substituted-Aminoacyl-tRNA + H2O → N-Substituted-Amino-Acids + H+ + an uncharged tRNA | system | 3.1.1.29 | pth | -
tRNA pseudouridine38-40 synthase | a tRNA uridine38-40 → a pseudouridine38-40 in tRNA | system | 5.4.99.12 | truA or truA | -
tRNA-dihydrouridine synthase;tRNA-dihydrouridine16 synthase | NADPH + H+ + a tRNA containing uridine → NADP+ + a tRNA containing 5,6-dihydrouridine | system | - | WP_117557654.1 | 11983710
tRNA (5-carboxymethylaminomethyluridine)-ribose methyltransferase | 5-carbo-me-ami-me-ur-34-tRNALeu + S-Adenosyl-L-methionine → 5-CarboxyMeAmMe-2-O-MeU34-tRNALeu + S-adenosyl-L-homocysteine + H+ | system | 2.1.1.207 | NQ556_RS01925 | -
D-aminoacyl-tRNA deacylase | D-aminoacyl-tRNAs + H2O → D-Amino-Acids + H+ + an uncharged tRNA | system | 3.1.1.96 | dtd | -
transport of phosphate | ATP + H2O → ADP + H+ + phosphate | system | 7.3.2.1 | pstC or NQ556_RS12505 or pstC | -
Transport of L-Ala-D-Glu-meso-A2pm | ATP + H2O → ADP + H+ + phosphate | system | - | NQ556_RS05985 or NQ556_RS07890 or NQ556_RS14425 or NQ556_RS14420 or WP_008373310.1 or NQ556_RS14410 or NQ556_RS14035 or NQ556_RS14020 or WP_008374465.1 or NQ556_RS14030 or NQ556_RS11270 or WP_044999328.1 or WP_147574765.1 | -
Na+ ABC efflux transporter | ATP + H2O → ADP + H+ + phosphate | system | 7.2.2.4 | NQ556_RS02095 or NQ556_RS12085 | -
tRNA cytosine32 2-sulfurtransferase | ATP + 16S rRNA cytosine + C15812 + H+ + 2 Reduced-ferredoxins → 2-Thiocytosine-32-In-tRNAs + AMP + -Cys- + 2 Oxidized-ferredoxins + diphosphate | system | - | WP_044998743.1 | -
transport of glutathione | ATP + H2O → ADP + H+ + phosphate | system | - | NQ556_RS05980 or NQ556_RS14025 | -
murein transpeptidase;peptidoglycan DD transpeptidase | 2 a peptidoglycan dimer (meso-diaminopimelate containing) → a peptidoglycan with D,D cross-links (meso-diaminopimelate containing) + D-alanine | system | 3.4.16.4 | WP_008371899.1 | 11555614
transport of succinate;succinate:H+ symporter;succinate transporter | ⇌ | several | - | NQ556_RS14270 | -
dTTP-N-acetylglucosamine diphosphorylase | N-acetyl-alpha-D-glucosamine 1-phosphate + H+ + dTTP → dTDP-N-acetyl-alpha-D-glucosamine + diphosphate | system | - | NQ556_RS06785 | -
peptidoglycan-N-acetylglucosamine deacetylase | Peptidoglycans + H2O → acetate + Deacetylated-Peptidoglycan | system | 3.5.1.104 | NQ556_RS03870 or WP_081445218.1 | -
putrescine/spermidine ABC transporter | ATP + H2O → ADP + H+ + phosphate | system | - | WP_008374137.1 or NQ556_RS10255 | -
16S rRNA m5C1407 methyltransferase | 16S-rRNA-cytosine1407 + S-Adenosyl-L-methionine → 16S-rRNA-5-O-methylcytosine1407 + S-adenosyl-L-homocysteine + H+ | system | 2.1.1.178 | NQ556_RS07780 | -
oleate kinase | ATP + oleate → ADP + oleoyl phosphate | system | - | NQ556_RS12745 or NQ556_RS06980 or NQ556_RS09385 or NQ556_RS10450 | -
fatty acid kinase | ATP + Fatty-Acids → ADP + Acyl-Phosphates | system | - | NQ556_RS09385 | -
16S rRNA 2'-O-ribose C1402 methyltransferase | 16S rRNA cytosine + S-Adenosyl-L-methionine → 16S-rRNA-2-O-methylcytidine1402 + S-adenosyl-L-homocysteine + H+ | system | 2.1.1.198 | rsmI | -
16S rRNA m62A1518,m62A1519 dimethyltransferase | 16S-rRNA-adenine1518-adenine1519 + 4 S-Adenosyl-L-methionine → 16S-rRNA-N6-dimethyladenine1518-1519 + 4 S-adenosyl-L-homocysteine + 4 H+ | system | 2.1.1.182 | rsmA | -
23S rRNA m5U747 methyltransferase | 23S-rRNA-uracil-747 + S-Adenosyl-L-methionine → 23S-rRNA-5-methyluracil747 + S-adenosyl-L-homocysteine + H+ | system | 2.1.1.189 | rlmD | -
cobinamide ABC transporter | ATP + H2O → ADP + H+ + phosphate | system | - | NQ556_RS04835 | -
16S rRNA m4C1402 methyltransferase | 16S rRNA cytosine + S-Adenosyl-L-methionine → 16S-rRNA-N4-methylcytidine1402 + S-adenosyl-L-homocysteine + H+ | system | 2.1.1.199 | rsmH or rsmH | -
cytosine transporter | ⇌ | several | - | codB | -
lanthionine ABC transporter | ATP + H2O → ADP + H+ + phosphate | system | - | NQ556_RS01680 or NQ556_RS01685 or NQ556_RS04730 | -
23S rRNA m5U1939 methyltransferase | 23S-rRNA-uracil-1939 + S-Adenosyl-L-methionine → 23S-rRNA 5-methyluridine + S-adenosyl-L-homocysteine + H+ | system | 2.1.1.190 | rlmD | -
16S rRNA m7G527 methyltransferase | 16S-rRNA-guanine-527 + S-Adenosyl-L-methionine → 16S-rRNA-N7-methylguanine527 + S-adenosyl-L-homocysteine | system | 2.1.1.170 | rsmG | -
putative inorganic phosphate export protein | → | several | - | NQ556_RS03665 | -
transport of malate | ⇌ | several | - | NQ556_RS14270 | -
16S rRNA (cytidine1409-2'-O)-methyltransferase | 16S-rRNA-cytidine1409 + S-Adenosyl-L-methionine → 16S-rRNA-2-O-methylcytidine1409 + S-adenosyl-L-homocysteine + H+ | system | 2.1.1.227 | NQ556_RS06235 | -
23S rRNA 2'-O-ribose G2251 methyltransferase | 23S-rRNA-guanine-2551 + S-Adenosyl-L-methionine → 2-O-methylguanosine2251 in 23S rRNA + S-adenosyl-L-homocysteine + H+ | system | 2.1.1.185 | rlmB | -
23S rRNA m5C1962 methyltransferase | 23S-rRNA-cytosine-1962 + S-Adenosyl-L-methionine → 23S-rRNA-5-methylcytosine1962 + S-adenosyl-L-homocysteine + H+ | system | 2.1.1.191 | NQ556_RS15110 | -
23S rRNA m2G2445 methyltransferase | 23S-rRNA-guanine-2445 + S-Adenosyl-L-methionine → 23S-RRNA-N2-METHYLGUANINE2445 + S-adenosyl-L-homocysteine + H+ | system | 2.1.1.173 | NQ556_RS03010 | -
23S rRNA (cytidine1920-2'-O)-methyltransferase | 23S-rRNA-cytidine-1920 + S-Adenosyl-L-methionine → 23S-rRNA-2-O-methylcytidine1920 + S-adenosyl-L-homocysteine + H+ | system | 2.1.1.226 | NQ556_RS06235 | -
N-acetyl-DL-methionine transport | ATP + H2O → ADP + H+ + phosphate | system | - | ftsE or NQ556_RS03750 | -
transport of beta-D-galactofuranose | ATP + H2O → ADP + H+ + phosphate | system | - | NQ556_RS02730 or NQ556_RS02735 or NQ556_RS02740 or WP_044999081.1 | -
transport of adenine | ⇌ | several | - | NQ556_RS05705 | -
Fe2+ transporter | → | several | - | feoB or feoB | -
L-cysteine exporter | ATP + H2O → ADP + H+ + phosphate | system | - | WP_008369337.1 | -
transport of L-glutamate | ATP + H2O → ADP + H+ + phosphate | system | 7.4.2.1 | WP_147574840.1 | -
L-cystine ABC transporter | ATP + H2O → ADP + H+ + phosphate | system | - | NQ556_RS01680 or NQ556_RS01685 or NQ556_RS04730 | -
transport of L-aspartate;L-aspartate:H+ symporter;aspartate transport | ⇌ | several | - | NQ556_RS14270 | -
Transport of a dipeptide | ATP + H2O → ADP + H+ + phosphate | system | - | NQ556_RS05975 or NQ556_RS14015 | -
transport of D-ribose | ATP + H2O → ADP + H+ + phosphate | system | - | NQ556_RS14555 or NQ556_RS14285 or NQ556_RS14205 or NQ556_RS09225 | -
dipeptide transport;transport of a dipeptide | ⇌ | several | - | WP_081445300.1 | -
transport of L-aspartate | ATP + H2O → ADP + H+ + phosphate | system | 7.4.2.1 | WP_147574840.1 | -
transport of malate | ⇌ | several | - | NQ556_RS14270 | -
methyl-alpha-D-galactpyranoside transport | ⇌ | several | - | melB or NQ556_RS08060 | -
xanthine:H+ symporter XanQ;xanthine:H+ symporter XanP | ⇌ | several | - | NQ556_RS09560 | -
putrescine/spermidine ABC transporter;transport of putresince | ATP + H2O → ADP + H+ + phosphate | system | - | WP_008368619.1 or WP_008374137.1 or NQ556_RS10255 or NQ556_RS10250 | -
ferric coprogen ABC transporter | ATP + H2O → ADP + H+ + phosphate | system | - | NQ556_RS04840 | -
vitamin B12 ABC transporter | ATP + H2O → ADP + H+ + phosphate | system | - | NQ556_RS04835 | -
nickel ABC transporter | ATP + H2O → ADP + H+ + phosphate | system | - | NQ556_RS07875 | -
Cu+ exporting P-type ATPase | ATP + H2O → ADP + H+ + phosphate | system | - | WP_008374874.1 or NQ556_RS10385 | -
methionine transport | ATP + H2O → ADP + H+ + phosphate | system | - | ftsE or NQ556_RS03750 | -
cefoperazone ABC exporter | ATP + H2O → ADP + H+ + phosphate | system | 7.6.2.2 | NQ556_RS04085 or NQ556_RS01110 or NQ556_RS01000 or NQ556_RS00440 | -
fumarate transporter;transport of fumarate | ⇌ | several | - | NQ556_RS14270 | -
L-methionine S-oxide transport | ATP + H2O → ADP + H+ + phosphate | system | - | ftsE or NQ556_RS03750 | -
transport of beta-D-galactose | ATP + H2O → ADP + H+ + phosphate | system | - | WP_008368642.1 or WP_008368644.1 or NQ556_RS15625 or WP_008371028.1 | -
D-cystine ABC transporter | ATP + H2O → ADP + H+ + phosphate | system | - | NQ556_RS01680 or NQ556_RS01685 or NQ556_RS04730 | -
homocystine ABC transporter | ATP + H2O → ADP + H+ + phosphate | system | - | NQ556_RS01680 or NQ556_RS01685 or NQ556_RS04730 | -
djenkolate ABC transporter | ATP + H2O → ADP + H+ + phosphate | system | - | NQ556_RS01680 or NQ556_RS01685 or NQ556_RS04730 | -
transport of glycerol-3-phosphate | ATP + H2O → ADP + H+ + phosphate | system | - | NQ556_RS03940 or NQ556_RS00505 or WP_044998700.1 or WP_044999022.1 | -
transport of a quarternary amine | ATP + H2O → ADP + H+ + phosphate | system | - | NQ556_RS12450 | -
melibionate:H+ symporter | ⇌ | several | - | melB or NQ556_RS08060 | -
flavin mononucleotide (FMN) export | → | several | - | NQ556_RS05765 | -
K+ transporter Kup;K+ transporter TrkH;K+ transporter TrkG | ⇌ | several | - | NQ556_RS04990 | -
trans-4-hydroxy-L-proline dehydratase | trans-4-hydroxy-L-proline → (S)-1-pyrroline-5-carboxylate + H+ + H2O | system | 4.2.1.172 | hypD | -
transport of orotate | ⇌ | several | - | NQ556_RS14270 | -
methyl-alpha-D-galactpyranoside transport | ⇌ | several | - | melB or NQ556_RS08060 | -
transport of proline | ATP + H2O → ADP + H+ + phosphate | system | - | NQ556_RS12450 | -
transport of a tripeptide | ⇌ | several | - | WP_081445300.1 | -
transporrt of a glucuronide | ⇌ | several | - | WP_008369407.1 or WP_008370984.1 or NQ556_RS04075 or NQ556_RS02915 | -
ferrichrome ABC transporter | ATP + H2O → ADP + H+ + phosphate | system | - | NQ556_RS04840 | -
calmodulin-stimulated calcium-ATPase;plastid envelope ATPase;calcium-transporting ATPase;plasma membrane calcium-transporting ATPase;plasma membrane Ca2+-ATPase | ATP + H2O → ADP + H+ + phosphate | system | - | NQ556_RS12755 or NQ556_RS00510 | -
melibiose:H+ symporter;melibiose:H+/Na+/Li+ symporter | ⇌ | several | - | melB or NQ556_RS08060 | -
beta-isopropylmalate dehydrogenase;3-isopropylmalate dehydrogenase (decarboxylating) | (2R,3S)-3-isopropylmalate + NAD+ → 4-methyl-2-oxopentanoate + CO2 + NADH | system | 1.1.1.85 | leuB | -
transport of a glycerophosphodiester | ATP + H2O → ADP + H+ + phosphate | system | - | NQ556_RS03940 or NQ556_RS00505 or WP_044998700.1 or WP_044999022.1 | -
transport of molybdate;molybdate ABC transporter | ATP + H2O → ADP + H+ + phosphate | system | - | modB | -
diaminopimelate ABC transporter | ATP + H2O → ADP + H+ + phosphate | system | - | NQ556_RS01680 or NQ556_RS01685 or NQ556_RS04730 | -
flavin adenine dinucleotide (FAD) export | → | several | - | NQ556_RS05765 | -
V-type Na+-translocating ATPase | ATP + H2O ⇌ ADP + H+ + phosphate | system | 7.2.2.1 | NQ556_RS15850 | -
transport of alpha-D-galactofuranose | ATP + H2O → ADP + H+ + phosphate | system | - | NQ556_RS02730 or NQ556_RS02735 or NQ556_RS02740 or WP_044999081.1 | -
ribonucleoside triphosphate reductase activase | Reduced-flavodoxins + Ribonuc-tri-P-reductases-inactive + S-Adenosyl-L-methionine → 5'-deoxyadenosine + FMNH + L-methionine + H+ + Ribonuc-tri-P-reductases-active | system | - | nrdG or nrdG | -
2,3-diketo-L-gulonate:Na+ symporter | → | several | - | NQ556_RS09855 or NQ556_RS09850 | -
methionine transport | ATP + H2O → ADP + H+ + phosphate | system | - | ftsE or NQ556_RS03750 | -
plasma membrane H+-ATPase;vacuolar H+-ATPase;H+-exporting ATPase | ATP + H2O → ADP + H+ + phosphate | system | 7.1.2.1 | NQ556_RS10090 | -
transport of methyl-beta-D-galactoside | ATP + H2O → ADP + H+ + phosphate | system | - | WP_008368642.1 or WP_008368644.1 or NQ556_RS15625 or WP_008371028.1 | -
citrate lyase | citrate → acetate + oxaloacetate | system | 4.1.3.6 | citF | -
transport of L-glutamine | ATP + H2O → ADP + H+ + phosphate | system | 7.4.2.1 | NQ556_RS11935 or NQ556_RS04735 or NQ556_RS02830 or NQ556_RS02835 or NQ556_RS10475 or NQ556_RS11940 or WP_044998486.1 | -
lactulose galactohydrolase | lactulose + H2O → D-Fructose + beta-D-galactopyranose | system | - | NQ556_RS02790 or NQ556_RS04070 | -
H+-exporting diphosphatase;vacuolar H+-PPase | diphosphate + H2O → H+ + 2 phosphate | system | 7.1.3.1 | NQ556_RS05125 | -
Na(+)-translocating NADH-quinone reductase | NADH + H+ + UQ → NAD+ + UQH2 | system | 7.2.1.1 | NQ556_RS09720 or NQ556_RS09735 or rsxE | -
7beta-dihydroxy-3-oxo-5beta-cholanoyl-CoA 4-oxidoreductase | 7beta-hydroxy-3-oxochol-24-oyl-CoA + NAD+ → 7beta-hydroxy-3-oxochol-4-en-24-oyl-CoA + NADH + H+ | system | 1.3.1.116 | NQ556_RS09890 | -
peptidyl-prolyl cis-trans isomerase;Peptidyl-prolyl cis-trans isomerase B | Peptidylproline (omega=180) ⇌ Peptidylproline (omega=0) | system | 5.2.1.8 | WP_008368939.1 or tig | -
2-oxoglutarate reductase ((S)-2-hydroxyglutarate-forming) | (S)-2-hydroxyglutarate + NAD+ ⇌ 2-oxoglutarate + NADH + H+ | system | 1.1.1.399 | NQ556_RS10145 | -
UDP-4-dehydro-6-deoxy-D-glucose aminotransferase | 2-oxoglutarate + UDP-4-amino-D-fucose ⇌ UDP-4-dehydro-6-deoxy-alpha-D-glucose + L-glutamate | system | 2.6.1.92 | NQ556_RS10880 | 23458065
methylglyoxal synthase | glycerone phosphate → methylglyoxal + phosphate | system | 4.2.3.3 | NQ556_RS08440 | -
methylglyoxal reductase | methylglyoxal + NADH + H+ → acetol + NAD+ | system | - | NQ556_RS05915 | -
polyphenol oxidase | 2 syringaldazine + oxygen → 2 tetramethoxy azobismethylene quinine + 2 H2O | system | - | pgeF | -
L(+)-tartrate dehydratase | L-tartrate → oxaloacetate + H2O | system | 4.2.1.32 | ttdA or ttdB or NQ556_RS00045 | -
pNP-alpha-L-rhamnoside alpha-L-rhamnosidase | p-nitrophenyl-alpha-L-rhamnopyranoside + H2O → beta-L-rhamnopyranose + 4-nitrophenol + H+ | system | 3.2.1.40 | NQ556_RS13220 | -
hesperidin alpha-L-rhamnosidase | hesperidin + H2O → hesperitin-7-O-beta-D-glucoside + beta-L-rhamnopyranose | system | 3.2.1.40 | NQ556_RS13220 | -
naringin alpha-L-rhamnosidase | naringin + H2O → beta-L-rhamnopyranose + prunin | system | 3.2.1.40 | NQ556_RS13220 | -
quinate dehydrogenase | NAD(P)+ + L-quinate → 3-dehydroquinate + NADH-P-OR-NOP + H+ | system | 1.1.1.282 | NQ556_RS10135 or NQ556_RS09875 | -
ketimine reductase | 3,4-dehydrothiomorpholine-3-carboxylate + NADH-P-OR-NOP + 2 H+ → NAD(P)+ + thiomorpholine-3-carboxylate | system | 1.5.1.25 | NQ556_RS14765 | -
glyoxal reductase | glyoxal + NADH-P-OR-NOP + H+ → glycolaldehyde + NAD(P)+ | system | 1.1.1.91 | NQ556_RS10530 | -

Genes: NQ556_RS05890, WP_022220516.1, NQ556_RS02790, NQ556_RS04070, NQ556_RS01925, NQ556_RS15795, tsaA, guaA, NQ556_RS08315, NQ556_RS01665, NQ556_RS01670, NQ556_RS01690, NQ556_RS03010, rdgB, rimO, NQ556_RS02795, NQ556_RS06650, NQ556_RS05010, era, rsgA, selB, WP_008372876.1, typA, lepA, der, tuf, NQ556_RS03845, NQ556_RS16180, NQ556_RS00460, WP_044999198.1, NQ556_RS04215, NQ556_RS05915, lysS, WP_147574811.1, NQ556_RS10530, NQ556_RS12330, mtaB, WP_147574797.1, NQ556_RS06355, NQ556_RS14040, NQ556_RS16150, NQ556_RS02810, NQ556_RS15460, xylB, iadA, NQ556_RS10840, fsa, WP_081445260.1, WP_008369337.1, NQ556_RS00055, NQ556_RS09605, cobJ, NQ556_RS01875, NQ556_RS13230, NQ556_RS01880, WP_008372648.1, cuyB, NQ556_RS12065, NQ556_RS03975, pflA, NQ556_RS10785, sdaAA, hypF, NQ556_RS01755, map, melB, NQ556_RS08060, def, NQ556_RS14810, NQ556_RS06315, NQ556_RS00135, NQ556_RS12235, NQ556_RS14450, pepT, NQ556_RS04240, NQ556_RS13220, NQ556_RS14545, NQ556_RS13215, NQ556_RS04930, NQ556_RS03985, NQ556_RS02040, NQ556_RS10135, NQ556_RS09875, NQ556_RS06405, WP_008369300.1, NQ556_RS07810, NQ556_RS10260, NQ556_RS07785, WP_044999255.1, NQ556_RS10945, NQ556_RS13445, NQ556_RS14635, WP_008369928.1, hypE, WP_008374893.1, pth, truA, WP_117557654.1, dtd, pstC, NQ556_RS12505, NQ556_RS05985, NQ556_RS07890, NQ556_RS14425, NQ556_RS14420, WP_008373310.1, NQ556_RS14410, NQ556_RS14035, NQ556_RS14020, WP_008374465.1, NQ556_RS14030, NQ556_RS11270, WP_044999328.1, WP_147574765.1, NQ556_RS02095, NQ556_RS12085, WP_044998743.1, NQ556_RS10020, NQ556_RS05980, NQ556_RS14025, WP_008371899.1, NQ556_RS14270, NQ556_RS06785, NQ556_RS03870, WP_081445218.1, WP_008374137.1, NQ556_RS10255, NQ556_RS07780, NQ556_RS12745, NQ556_RS06980, NQ556_RS09385, NQ556_RS10450, rsmI, rsmA, rlmD, NQ556_RS04835, rsmH, codB, NQ556_RS01680, NQ556_RS01685, NQ556_RS04730, rsmG, NQ556_RS03665, NQ556_RS06235, NQ556_RS14765, NQ556_RS14375, rlmB, NQ556_RS15110, ftsE, NQ556_RS03750, NQ556_RS02730, NQ556_RS02735, NQ556_RS02740, WP_044999081.1, NQ556_RS05705, feoB, WP_147574840.1, NQ556_RS05975, NQ556_RS14015, NQ556_RS14555, NQ556_RS14285, NQ556_RS14205, NQ556_RS09225, WP_081445300.1, NQ556_RS09560, WP_008368619.1, NQ556_RS10250, NQ556_RS04840, NQ556_RS07875, WP_008374874.1, NQ556_RS10385, NQ556_RS04085, NQ556_RS01110, NQ556_RS01000, NQ556_RS00440, WP_008368642.1, WP_008368644.1, NQ556_RS15625, WP_008371028.1, NQ556_RS03940, NQ556_RS00505, WP_044998700.1, WP_044999022.1, NQ556_RS12450, NQ556_RS05765, NQ556_RS04990, hypD, WP_008369407.1, WP_008370984.1, NQ556_RS04075, NQ556_RS02915, NQ556_RS12755, NQ556_RS00510, NQ556_RS10880, leuB, modB, NQ556_RS15850, nrdG, NQ556_RS09855, NQ556_RS09850, NQ556_RS10090, citF, NQ556_RS11935, NQ556_RS04735, NQ556_RS02830, NQ556_RS02835, NQ556_RS10475, NQ556_RS11940, WP_044998486.1, NQ556_RS05125, NQ556_RS09720, NQ556_RS09735, rsxE, NQ556_RS09890, WP_008368939.1, tig, NQ556_RS10145, NQ556_RS08440, pgeF, ttdA, ttdB, NQ556_RS00045